Tryptophan metabolism in Bifidobacterium breve 2L
Subsystem of AGORA2 Bifidobacterium breve 2L, a genome-scale metabolic model of Bifidobacterium breve 2L, version 2.01. It holds 6 reactions and 5 genes.

1. anthranilate synthase (ANS), EC 4.1.3.27
   chorismate + L-glutamine -> anthranilate + L-glutamate + H+ + Pyruvate  (cytosol)
   Genes: B2L_RS04780 and B2L_RS01095

2. anthranilate phosphoribosyltransferase (ANPRT), EC 2.4.2.18
   anthranilate + 5-Phospho-alpha-D-ribose 1-diphosphate -> Diphosphate + N-(5-Phospho-D-ribosyl)anthranilate  (cytosol)
   Genes: B2L_RS00550

3. anthranilate synthase 2 (ANS2), EC 4.1.3.27
   chorismate + Ammonium -> anthranilate + H2O + H+ + Pyruvate  (cytosol)
   Genes: B2L_RS01095 and B2L_RS04780

4. tryptophan synthase (indoleglycerol phosphate) (TRPS1), EC 4.2.1.20
   C-(3-Indolyl)-glycerol 3-phosphate + L-serine -> Glyceraldehyde 3-phosphate + H2O + L-tryptophan  (cytosol)
   Genes: B2L_RS01175 and B2L_RS01170

5. (1S,2R)-1-C-(indol-3-yl)glycerol 3-phosphate (TRPS3r), EC 4.2.1.20
   C-(3-Indolyl)-glycerol 3-phosphate <-> Glyceraldehyde 3-phosphate + Indole  (cytosol)
   Genes: B2L_RS01170 and B2L_RS01175

6. tryptophan synthase (indole) (TRPS2), EC 4.2.1.122, 4.2.1.20
   Indole + L-serine -> H2O + L-tryptophan  (cytosol)
   Genes: B2L_RS01170 and B2L_RS01175

Genes: B2L_RS00550, B2L_RS04780, B2L_RS01095, B2L_RS01175, B2L_RS01170